One subsystem of Gut microbiome atlas model msp_0709, a genome-scale metabolic model of Firmicutes bacterium CAG:341 (metagenomic species pangenome msp_0709): 9 reactions.
The model file names no subsystems; reactions are grouped by the subsystem or pathway that their identifiers have in BiGG, VMH, KEGG or MetaCyc, so a group may be only a fragment of its pathway.

reaction | equation | compartment | EC | gene rule | PMID
4-Hydroxy-2-oxoglutarate glyoxylate-lyase | 4-Hydroxy-2-oxoglutarate -> Pyruvate + Glyoxalate | cytosol | 4.1.3.16, 4.1.1.3, 4.1.2.14 | - | -
Glycolate:NAD+ oxidoreductase | NADH + Glyoxalate + H+ -> NAD + Glycolate | cytosol | 1.1.1.26, 1.1.1.29 | - | -
(S)-2-Hydroxy-acid:oxygen 2-oxidoreductase | O2 + Glycolate -> H2O2 + Glyoxalate | cytosol | 1.1.3.15 | - | -
Formate:NAD+ oxidoreductase | NAD + Formate -> NADH + CO2 | cytosol | 1.2.1.2 | - | -
glycine synthase | NAD + Glycine + Tetrahydrofolate <-> NADH + CO2 + NH3 + 5-10-Methylenetetrahydrofolate | cytosol | 2.1.2.10 | - | -
2-Phosphoglycolate phosphohydrolase | H2O + 2-Phosphoglycolate -> Phosphate + H+ + Glycolate | cytosol | 3.1.3.18 | - | -
Glycol:NAD+ oxidoreductase | NAD + 1,2-Ethanediol <-> NADH + H+ + Glycolaldehyde | cytosol | 1.1.1.77 | - | -
glycolaldehyde:NAD+ oxidoreductase | H2O + NAD + Glycolaldehyde -> NADH + 2 H+ + Glycolate | cytosol | 1.2.1.21 | - | -
L-Glutamate:ferredoxin oxidoreductase (transaminating) | 2-Oxoglutarate + L-Glutamine + 2 H+ + 2 Reducedferredoxin -> 2 L-Glutamate + 2 Oxidizedferredoxin | cytosol | 1.4.7.1 | - | -

Subsystem: Glyoxylate and dicarboxylate metabolism